Smeli (uditakankananonononono/mega27-02-virtual-cell): Membrane bioenergetics
Organism: Sinorhizobium meliloti 1021
4 reactions and 3 genes.
The model file names no subsystems; reactions are grouped by the subsystem or pathway that their identifiers have in BiGG, VMH, KEGG or MetaCyc, so a group may be only a fragment of its pathway.

- 2 H+ [cytosol] + Menaquinol 7 [cytosol] + 0.5 O2 [cytosol] -> H2O [cytosol] + 2 H+ [extracellular space] + Menaquinone 7 [cytosol]. Menaquinol oxidase  71 protons, encoded by SMc01985. MetaNetX MNXR97037.
- 4 H+ [cytosol] + Menaquinol 7 [cytosol] + 0.5 O2 [cytosol] -> H2O [cytosol] + 4 H+ [extracellular space] + Menaquinone 7 [cytosol]. Menauinol oxidase  72 protons, encoded by SM_b21370. MetaNetX MNXR97038.
- FMN C17H19N4O9P + H+ + Nicotinamide adenine dinucleotide phosphate - reduced -> Flavin mononucleotide reduced C17H21N4O9P + Nicotinamide adenine dinucleotide phosphate in the cytosol. FMN reductase  NADPH dependent, no gene assigned. MetaNetX MNXR99608.
- 2 H+ [cytosol] + Menaquinol 7 [cytosol] + Nitrate [cytosol] -> H2O [cytosol] + 2 H+ [extracellular space] + Menaquinone 7 [cytosol] + Nitrite [cytosol]. Nitrate reductase, encoded by SM_b20984. MetaNetX MNXR102059.